One subsystem of AGORA 1.03 Butyrivibrio fibrisolvens 16/4, a genome-scale metabolic model of Butyrivibrio fibrisolvens 16/4: 11 reactions and 5 genes.

1. Erythrose 4-phosphate dehydrogenase, EC 1.2.1.72
   D-Erythrose 4-phosphate + H2O + NAD+ <-> 4-Phospho-D-erythronate + 2 H+ + NADH  (cytosol)
   Genes: 657324.3.peg.1245

2. Erythronate 4-phosphate (4per) dehydrogenase, EC 1.1.1.290
   4-Phospho-D-erythronate + NAD+ <-> H+ + NADH + 2-Oxo-3-hydroxy-4-phosphobutanoate  (cytosol)

3. O-Phospho-4-hydroxy-L-threonine:2-oxoglutarate aminotransferase, EC 2.6.1.52
   L-glutamate(1-) + 2-Oxo-3-hydroxy-4-phosphobutanoate <-> 2-Oxoglutarate + O-Phospho-4-hydroxy-L-threonine  (cytosol)
   Genes: 657324.3.peg.3055

4. 4-Hydroxy-L-threonine synthase, EC 4.2.3, 4.2.3.1
   H2O + O-Phospho-4-hydroxy-L-threonine -> 4-Hydroxy-L-threonine + phosphate  (cytosol)
   Genes: 657324.3.peg.1282

5. NAD-dependent threonine 4-phosphate dehydrogenase
   NAD+ + O-Phospho-4-hydroxy-L-threonine <-> 2-Amino-3-oxo-4-phosphonooxybutyrate + H+ + NADH  (cytosol)
   Genes: 657324.3.peg.3095 and 657324.3.peg.3096

6. 4-hydroxythreonine-4-phosphate dehydrogenase
   2-Amino-3-oxo-4-phosphonooxybutyrate + H+ -> 3-Amino-2-oxopropyl phosphate + CO2  (cytosol)

7. pyridoxine 5-phosphate synthase
   3-Amino-2-oxopropyl phosphate + 1-deoxy-D-xylulose 5-phosphate -> 2 H2O + H+ + Pyridoxine 5-phosphate + phosphate  (cytosol)

8. pyridoxine 5-phosphate oxidase (anaerboic
   NAD+ + Pyridoxine 5-phosphate -> H+ + NADH + Pyridoxal 5-phosphate  (cytosol)

9. Pyridoxine 5-Phosphate Phosphatase, EC 3.1.3.74
   H2O + Pyridoxine 5-phosphate -> phosphate + Pyridoxine  (cytosol)

10. Pyridoxamine 5-Phosphate Oxidase
   H2O + O2 + Pyridoxamine 5-phosphate -> Hydrogen peroxide + Ammonium + Pyridoxal 5-phosphate  (cytosol)

11. Pyridoxal Kinase, EC 2.7.1.35
   ATP + Pyridoxal -> ADP + H+ + Pyridoxal 5-phosphate  (cytosol)

Subsystem: Vitamin B6 metabolism